One subsystem of v4.1.2 (Halion1/dFBA-Y.lipo), a genome-scale metabolic model of Yarrowia lipolytica: 9 reactions and 8 genes.

1. 2-aceto-2-hydroxybutanoate synthase, EC 2.2.1.6
   2-oxobutanoate + H+ + pyruvate → (S)-2-acetyl-2-hydroxybutanoate + carbon dioxide  (mitochondrion)
   Genes: YALI0C00253g or (YALI0C09636g and YALI0C00253g)
   Evidence: PMID 8972574
   KEGG R08648
   Note: Reaction included due to orthology and bidirectional BLAST with S. cerevisiae gene, added by getModelFromHomology, manual curated grRules

2. acetolactate synthase, EC 2.2.1.6
   H+ + 2 pyruvate → 2-acetyllactic acid + carbon dioxide  (mitochondrion)
   Genes: YALI0C00253g or (YALI0C09636g and YALI0C00253g)
   Evidence: PMID 8972574
   KEGG R00006
   Note: Reaction included due to orthology and bidirectional BLAST with S. cerevisiae gene, added by getModelFromHomology, manual curated grRules

3. acetyl-CoA C-acetyltransferase, EC 2.3.1.9
   2 acetyl-CoA → acetoacetyl-CoA + coenzyme A  (cytoplasm)
   Genes: YALI0B08536g or YALI0E11099g

4. hydroxymethylglutaryl CoA synthase, EC 2.3.3.10
   acetoacetyl-CoA + acetyl-CoA + H2O → 3-hydroxy-3-methylglutaryl-CoA + coenzyme A + H+  (cytoplasm)
   Genes: YALI0F30481g
   KEGG R01978
   Note: Reaction included due to orthology and bidirectional BLAST with S. cerevisiae gene, added by getModelFromHomology

5. acetyl-CoA C-acetyltransferase, EC 2.3.1.9
   2 acetyl-CoA → acetoacetyl-CoA + coenzyme A  (mitochondrion)
   Genes: YALI0B08536g or YALI0E11099g

6. hydroxymethylglutaryl CoA synthase, EC 2.3.3.10
   acetoacetyl-CoA + acetyl-CoA + H2O → 3-hydroxy-3-methylglutaryl-CoA + coenzyme A + H+  (mitochondrion)
   Genes: YALI0F30481g
   KEGG R01978
   Note: Reaction included due to orthology and bidirectional BLAST with S. cerevisiae gene, added by getModelFromHomology

7. 4-aminobutyrate transaminase, EC 2.6.1.19
   2-oxoglutarate + gamma-aminobutyrate → L-glutamate + succinic semialdehyde  (cytoplasm)
   Genes: YALI0E18238g
   Evidence: PMID 10590462
   KEGG R01648
   Note: Reaction included due to bidirectional BLAST with S. cerevisiae gene, added by getModelFromHomology

8. glutamate decarboxylase, EC 4.1.1.15
   H+ + L-glutamate → carbon dioxide + gamma-aminobutyrate  (cytoplasm)
   Genes: YALI0F08415g
   Evidence: PMID 11031268
   KEGG R00261
   Note: Reaction included due to orthology and bidirectional BLAST with S. cerevisiae gene, added by getModelFromHomology

9. succinate-semialdehyde dehydrogenase (NADP), EC 1.2.1.16
   H2O + NADP(+) + succinic semialdehyde → 2 H+ + NADPH + succinate  (cytoplasm)
   Genes: YALI0F26191g
   Evidence: PMID 11031268
   KEGG R00714
   Note: Reaction included due to bidirectional BLAST with S. cerevisiae gene, added by getModelFromHomology

Subsystem: Butanoate metabolism